One subsystem of Lactobacillus kefiranofaciens strain ATCC 43761 (Tjmoutinho/Lactobacillus), a genome-scale metabolic model of Lactobacillus kefiranofaciens: 4 reactions and 3 genes.
The model file names no subsystems; reactions are grouped by the subsystem or pathway that their identifiers have in BiGG, VMH, KEGG or MetaCyc, so a group may be only a fragment of its pathway.

1. beta-D-Galactosyl-1,4-beta-D-glucosylceramide galactohydrolase, EC 3.2.1.23
   H2O + LacCer <=> Galactose + Glucocerebroside  (cytosol)
   Genes: 267818_._5_._peg_._401

2. beta-D-Galactosyl-1,4-beta-D-glucosylceramide galactohydrolase, EC 3.2.1.23
   H2O + LacCer <=> beta D-Galactose + Glucocerebroside  (cytosol)
   Genes: 267818_._5_._peg_._401

3. Sphingomyelin cholinephosphohydrolase, EC 3.1.4.12
   H2O + Sphingomyelin <=> H+ + Ceramide + Phosphocholine  (cytosol)
   Genes: 267818_._5_._peg_._1609

4. Acylneuraminyl hydrolase, EC 3.2.1.18
   Neu5Ac + Cerebroside <=> H2O + GM4  (cytosol)
   Genes: 267818_._5_._peg_._101

Subsystem: Sphingolipid metabolism